Citrate cycle (TCA cycle) in Xanthomonas axonopodis pv. citri (strain 306)
Subsystem of Path2Models BMID000000141738, a genome-scale metabolic model of Xanthomonas axonopodis pv. citri (strain 306). It holds 26 reactions and 40 genes.
The model assigns no subsystems; reactions are grouped by the KEGG pathway of their KEGG reaction, so a group may be only a fragment of its pathway. Arrows are two-way because the pipeline did not curate directions.

- H(+) + oxalatosuccinate(3-) <-> CO(2) + 2-oxoglutarate in the intracellular. oxalosuccinate carboxy-lyase (2-oxoglutarate-forming) (EC 1.1.1.41, 1.1.1.42, 4.1.1.-), encoded by XAC3835 or XAC1046 or MetaCyc_GH55_3835_MONOMER. KEGG R00268.
- 2 H(+) + 2-oxoglutarate + Thiamine diphosphate <-> CO(2) + 3-Carboxy-1-hydroxypropyl-ThPP in the intracellular. R00621 (EC 1.2.4.2), encoded by XAC1535 or XAC1533 or XAC1534 or XAC3659. KEGG R00621.
- [Dihydrolipoyllysine-residue succinyltransferase] S-succinyldihydrolipoyllysine + Thiamine diphosphate <-> 3-Carboxy-1-hydroxypropyl-ThPP + Enzyme N6-(lipoyl)lysine in the intracellular. R03316 (EC 1.2.4.2), encoded by XAC1535 or XAC1533 or XAC1534 or XAC3659. KEGG R03316.
- H(+) + [Dihydrolipoyllysine-residue acetyltransferase] S-acetyldihydrolipoyllysine + Thiamine diphosphate <-> 2-Hydroxyethyl-ThPP + Enzyme N6-(lipoyl)lysine in the intracellular. R03270 (EC 1.2.4.1), encoded by XAC0445 or XAC0446 or XAC0576 or XAC0443 or XAC1533 or XAC3659 or XAC3661. KEGG R03270.
- H(+) + H(+) + pyruvate + Thiamine diphosphate <-> CO(2) + 2-Hydroxyethyl-ThPP in the intracellular. pyruvate:thiamin diphosphate acetaldehydetransferase (decarboxylating) (EC 1.2.4.1, 2.2.1.6, 4.1.1.1), encoded by XAC0445 or XAC0446 or XAC0576 or XAC3452 or XAC3453 or XAC0443 or XAC1533 or XAC3659 or XAC3661 or MetaCyc_GH55_224_MONOMER or MetaCyc_GH55_445_MONOMER or MetaCyc_GH55_446_MONOMER or MetaCyc_GH55_576_MONOMER. KEGG R00014.
- NAD(+) + isocitrate(3-) <-> NADH(2-) + CO(2) + 2-oxoglutarate in the intracellular. Isocitrate:NAD+ oxidoreductase (decarboxylating) (EC 1.1.1.286, 1.1.1.41), encoded by XAC1046 or XAC3835. KEGG R00709.
- 2 H(+) + CO(2) + 2 reduced ferredoxin + succinyl-CoA(5-) <-> CoA + 2 oxidized ferredoxin + 2-oxoglutarate in the intracellular. 2-oxoglutarate:ferredoxin oxidoreductase (decarboxylating) (EC 1.2.7.3), encoded by XAC1533 or XAC1534 or XAC1535 or XAC3659. KEGG R01197.
- H(+) + CO(2) + reduced ferredoxin + acetyl-CoA(4-) <-> CoA + oxidized ferredoxin + pyruvate in the intracellular. pyruvate:ferredoxin 2-oxidoreductase (CoA-acetylating) (EC 1.2.7.-, 1.2.7.1), encoded by XAC0443 or XAC0445 or XAC0446 or XAC0576 or XAC1533 or XAC3659 or XAC3661. KEGG R01196.
- pyruvate + ATP + bicarbonate <-> H(+) + oxaloacetate + ADP + phosphate in the intracellular. Pyruvate:carbon-dioxide ligase (ADP-forming) (EC 6.4.1.1), encoded by MetaCyc_GH55_530_MONOMER. KEGG R00344.
- H2O + acetyl-CoA(4-) + oxaloacetate <-> H(+) + CoA + citrate in the intracellular. acetyl-CoA:oxaloacetate C-acetyltransferase (thioester-hydrolysing) (EC 2.3.3.1, 2.3.3.3, 4.1.3.7), encoded by XAC3388 or MetaCyc_GH55_3388_MONOMER. KEGG R00351.
- H2O + cis-aconitate(3-) <-> citrate in the intracellular. citrate hydro-lyase (cis-aconitate-forming) (EC 4.2.1.3, 4.2.1.4), encoded by XAC1139 or XAC1882 or XAC1885 or MetaCyc_GH55_1139_MONOMER or MetaCyc_GH55_1882_MONOMER or MetaCyc_GH55_1885_MONOMER. KEGG R01325.
- CoA + citrate + ATP <-> acetyl-CoA(4-) + oxaloacetate + ADP + phosphate in the intracellular. acetyl-CoA:oxaloacetate C-acetyltransferase [(pro-S)-carboxymethyl-forming, ADP-phosphorylating] (EC 2.3.3.8, 4.1.3.6), encoded by XAC3388. KEGG R00352.
- dihydrolipoylprotein + acetyl-CoA(4-) <-> CoA + [Dihydrolipoyllysine-residue acetyltransferase] S-acetyldihydrolipoyllysine in the intracellular. acetyl-CoA:enzyme N6-(dihydrolipoyl)lysine S-acetyltransferase (EC 2.3.1.12), encoded by XAC0443 or XAC3661 or XAC0445 or XAC0446 or XAC0576 or XAC1533 or XAC3659. KEGG R02569.
- H(+) + NADH(2-) + oxaloacetate <-> NAD(+) + (S)-malate in the intracellular. (S)-malate:NAD+ oxidoreductase (EC 1.1.1.299, 1.1.1.37, 1.1.1.38), encoded by XAC1006 or MetaCyc_GH55_1006_MONOMER. KEGG R00342.
- H2O + fumarate(2-) <-> (S)-malate in the intracellular. (S)-malate hydro-lyase (fumarate-forming) (EC 4.2.1.2), encoded by XAC1460 or XAC1542 or MetaCyc_GH55_1460_MONOMER or MetaCyc_GH55_1542_MONOMER. KEGG R01082.
- H(+) + NADH(2-) + Enzyme N6-(lipoyl)lysine <-> dihydrolipoylprotein + NAD(+) in the intracellular. enzyme N6-(dihydrolipoyl)lysine:NAD+ oxidoreductase (EC 1.8.1.4), encoded by XAC1533 or XAC3659 or XAC1534 or XAC1535 or XAC0443 or XAC0445 or XAC0446 or XAC0576 or XAC3661. KEGG R07618.
- dihydrolipoylprotein + succinyl-CoA(5-) <-> CoA + [Dihydrolipoyllysine-residue succinyltransferase] S-succinyldihydrolipoyllysine in the intracellular. succinyl-CoA:enzyme N6-(dihydrolipoyl)lysine S-succinyltransferase (EC 2.3.1.61), encoded by XAC1534 or XAC1533 or XAC1535 or XAC3659. KEGG R02570.
- CO(2) + ADP + phosphoenolpyruvate <-> ATP + oxaloacetate in the intracellular. ATP:oxaloacetate carboxy-lyase (transphosphorylating;phosphoenolpyruvate-forming) (EC 4.1.1.49), encoded by XAC0806. KEGG R00341.
- H(+) + oxaloacetate + GTP <-> CO(2) + GDP(2-) + phosphoenolpyruvate in the intracellular. GTP:oxaloacetate carboxy-lyase (adding GTP;phosphoenolpyruvate-forming) (EC 4.1.1.32), encoded by XAC0806. KEGG R00431.
- H(+) + CO(2) + phosphoenolpyruvate + IDP <-> ITP(3-) + oxaloacetate in the intracellular. ITP:oxaloacetate carboxy-lyase (adding ITP; phosphoenolpyruvate-forming) (EC 4.1.1.32, 4.1.1.49), encoded by XAC0806. KEGG R00726.
- H(+) + phosphate + IDP + succinyl-CoA(5-) <-> CoA + succinate(2-) + ITP(3-) in the intracellular. Succinate:CoA ligase (IDP-forming) (EC 6.2.1.4), encoded by XAC3235 or XAC3236. KEGG R00727.
- ADP + phosphate + succinyl-CoA(5-) <-> CoA + succinate(2-) + ATP in the intracellular. Succinate:CoA ligase (ADP-forming) (EC 6.2.1.4, 6.2.1.5), encoded by XAC3235 or XAC3236. KEGG R00405.
- H(+) + CoA + succinate(2-) + GTP <-> GDP(2-) + phosphate + succinyl-CoA(5-) in the intracellular. Succinate:CoA ligase (GDP-forming) (EC 6.2.1.4), encoded by XAC3235 or XAC3236. KEGG R00432.
- succinate(2-) + Ubiquinone <-> Ubiquinol + fumarate(2-) in the intracellular. Succinate:ubiquinone oxidoreductase (EC 1.3.5.1), encoded by XAC2075 or XAC2076 or XAC2077 or XAC2078. KEGG R02164.
- H(+) + oxalatosuccinate(3-) + NADPH <-> NADP(+) + isocitrate(3-) in the intracellular. Isocitrate:NADP+ oxidoreductase (EC 1.1.1.42), encoded by XAC3835 or XAC1046. KEGG R01899.
- H2O + cis-aconitate(3-) <-> isocitrate(3-) in the intracellular. isocitrate hydro-lyase (cis-aconitate-forming) (EC 4.2.1.3), encoded by XAC1139 or XAC1882 or XAC1885. KEGG R01900.